One subsystem of AGORA2 Campylobacter coli 1891, a genome-scale metabolic model of Campylobacter coli 1891, version 2.01: 25 reactions and 18 genes.

- Aldophosphamide + H+ + NADH ⇌ Alcophosphamide + NAD+ in the cytosol. alcophosphamide:NAD+ oxidoreductase, encoded by WP_002805714.1 or CCO54_RS06420.
- H2O + NAD+ + o-Formylbenzoic acid ⇌ 2 H+ + NADH + Phthalate in the cytosol. 2-carboxybenzaldehyde dehydrogenase, encoded by WP_002804984.1 or CCO54_RS00920.
- 6-Oxohexanoate + H+ ⇌ Cyclohexan-1,2-dione + H2O in the cytosol. cyclohexane-1,2-dione acylhydrolase (decyclizing), encoded by WP_002779271.1.
- cis-3-Chloro-2-propene-1-ol + NAD+ ⇌ cis-3-Chloroallyl aldehyde + H+ + NADH in the cytosol. cis-3-Chloro-2-propene-1-ol:NAD+ oxidoreductase, encoded by WP_002805714.1 or CCO54_RS06420.
- 5,6-Dihydro-5-fluorouracil + H2O ⇌ alpha-Fluoro-beta-ureidopropionic acid + H+ in the cytosol. 5,6-dihydro-5-fluorouracil amidohydrolase, encoded by CCO54_RS05130.
- 5-Deoxy-5-fluorocytidine + H2O + H+ ⇌ 5-Deoxy-5-fluorouridine + Ammonium in the cytosol. 5-deoxy-5-fluorocytidine aminohydrolase, encoded by CCO54_RS05725.
- formaldehyde + Mycothiol + NAD+ ⇌ H+ + NADH + S-Formylmycothiol in the cytosol. formaldehyde:NAD+ oxidoreductase (mycothiol-formylating), encoded by CCO54_RS00920 or WP_002804984.1.
- 5-Fluorodeoxyuridine + ATP ⇌ 5-Fluorodeoxyuridine monophosphate + ADP in the cytosol. ATP:5-fluorodeoxyuridine 5-phosphotransferase, encoded by WP_002805527.1 or WP_002781598.1.
- 5-Fluorouracil + H+ + 5-Phospho-alpha-D-ribose 1-diphosphate ⇌ 5-Fluorouridine monophosphate + Diphosphate in the cytosol. 5-fluorouridine monophosphate:diphosphate phospho-alpha-D-ribosyl-transferase, encoded by WP_002800289.1 or CCO54_RS02940.
- ATP + Guanidinoethyl methyl phosphate ⇌ ADP + H+ + N-Phosphoguanidinoethyl methyl phosphate in the cytosol. ATP:guanidinoethyyl-methyl-phosphate phosphotransferase, encoded by CCO54_RS04040.
- Chloral Hydrate + H+ + NADH → Trichloroethanol + H2O + NAD+ in the cytosol. Trichloroethanol:NAD+ Oxidoreductase (EC 1.1.1.1), encoded by WP_002805714.1 or CCO54_RS06420.
- 2-Hydroxy-4-hydroxymethyl-benzaldehyde + H2O + NAD+ ⇌ 4-Hydroxymethylsalicylate + 2 H+ + NADH in the cytosol. 4-Hydroxymethylsalicylaldehyde: NAD+ Oxidoreductase, encoded by CCO54_RS00920 or WP_002804984.1.
- 1-Hydroxy-2-naphthaldehyde + H2O + NAD+ ⇌ 1-Hydroxy-2-naphthoate + 2 H+ + NADH in the cytosol. 1-Hydroxy-2-naphthaldehyde: NAD+ Oxidoreductase, encoded by CCO54_RS00920 or WP_002804984.1.
- 4-Hydroxy-5-phenyltetrahydro-1,3-oxazin-2-one + NAD+ ⇌ 5-Phenyl-1,3-oxazinane-2,4-dione + H+ + NADH in the cytosol. 4-hydroxy-5-phenyltetrahydro-1,3-oxazin-2-one:NAD+ oxidoreductase, encoded by WP_002805714.1 or CCO54_RS06420.
- ATP + Deoxy-5-methylcytidylate ⇌ 5-Methyldeoxycytidine diphosphate + ADP in the cytosol. ATP:5-methyldeoxycytidine-5-phosphate phosphotransferase, encoded by pyrH [WP_002776232.1].
- H2O + 2-Hydroxy-3-methylbenzaldehyde + NAD+ ⇌ 3-Methylsalicylate + 2 H+ + NADH in the cytosol. 3-Methylsalicylaldehyde: NAD+ Oxidoreductase, encoded by WP_002804984.1 or CCO54_RS00920.
- 1-Naphthaldehyde + H2O + NAD+ ⇌ alpha-Naphthoic acid + 2 H+ + NADH in the cytosol. 1-Naphthaldehyde: NAD+ Oxidoreductase, encoded by CCO54_RS00920 or WP_002804984.1.
- 2-Naphthaldehyde + H2O + NAD+ ⇌ beta-Naphthoic acid + 2 H+ + NADH in the cytosol. 2-Naphthaldehyde: NAD+ Oxidoreductase, encoded by CCO54_RS00920 or WP_002804984.1.
- H2O + Penicillin ⇌ H+ + Penicilloic acid in the cytosol. Penicillin hydrolase, encoded by CCO54_RS05130.
- H2O + Pentanamide ⇌ Valeric Acid + Ammonium in the cytosol. Pentanamide amidohydrolase, encoded by FOC43_RS08495 [WP_002790390.1] or pxpB [WP_002787656.1].
- H2O + Penicillin G → Benzylpenicilloic acid + H+ in the cytosol. Penicillin G Hydrolase, encoded by CCO54_RS05130.
- 2-Phenyl-1,3-propanediol monocarbamate + NAD+ ⇌ 3-Carbamoyl-2-phenylpropionaldehyde + H+ + NADH in the cytosol. 2-phenyl-1,3-propanediol monocarbamate:NAD+ oxidoreductase, encoded by CCO54_RS06420 or WP_002805714.1.
- NAD+ + trans-3-Chloro-2-propene-1-ol ⇌ H+ + NADH + trans-3-Chloroallyl aldehyde in the cytosol. trans-3-Chloro-2-propene-1-ol:NAD+ oxidoreductase, encoded by CCO54_RS06420 or WP_002805714.1.
- 6-Thioinosine 5-monophosphate + H2O + NAD+ ⇌ 6-Thioxanthine 5-monophosphate + H+ + NADH in the cytosol. 6-thioinosine 5-monophosphate:NAD+ oxidoreductase, encoded by WP_002786377.1.
- ATP + Viomycin ⇌ ADP + H+ + O-Phosphoviomycin in the cytosol. ATP:viomycin O-phosphotransferase, encoded by FOC43_RS06245 [WP_002778018.1] or CCO54_RS01925.

Genes: WP_002805714.1, CCO54_RS06420, WP_002804984.1, CCO54_RS00920, WP_002779271.1, CCO54_RS05130, CCO54_RS05725, WP_002805527.1, WP_002781598.1, WP_002800289.1, CCO54_RS02940, CCO54_RS04040, pyrH, FOC43_RS08495, pxpB, WP_002786377.1, FOC43_RS06245, CCO54_RS01925

Subsystem: Xenobiotics metabolism